One subsystem of Lactobacillus crispatus strain UMNLC6 (Tjmoutinho/Lactobacillus), a genome-scale metabolic model of Lactobacillus crispatus: 17 reactions and 16 genes.
The model file names no subsystems; reactions are grouped by the subsystem or pathway that their identifiers have in BiGG, VMH, KEGG or MetaCyc, so a group may be only a fragment of its pathway.

reaction | equation | compartment | EC | gene rule | PMID
ATP:L-aspartate 4-phosphotransferase | ATP + L-Aspartate <-> ADP + 4-Phospho-L-aspartate | cytosol | 2.7.2.4 | 47770__SBML_DOTGSBML_DOT__peg_._363 or 47770__SBML_DOTGSBML_DOT__peg_._837 | -
L-Aspartate-4-semialdehyde:NADP+ oxidoreductase (phosphorylating) | NADPH + H+ + 4-Phospho-L-aspartate -> NADP + Phosphate + L-Aspartate4-semialdehyde | cytosol | 1.2.1.11 | 47770__SBML_DOTGSBML_DOT__peg_._844 or 47770__SBML_DOTGSBML_DOT__peg_._844 | -
L-Homoserine:NAD+ oxidoreductase | NAD + L-Homoserine <-> NADH + H+ + L-Aspartate4-semialdehyde | cytosol | 1.1.1.3 | 47770__SBML_DOTGSBML_DOT__peg_._361 or 47770__SBML_DOTGSBML_DOT__peg_._361 | -
L-Homoserine:NADP+ oxidoreductase | NADP + L-Homoserine <-> NADPH + H+ + L-Aspartate4-semialdehyde | cytosol | 1.1.1.3 | 47770__SBML_DOTGSBML_DOT__peg_._361 or 47770__SBML_DOTGSBML_DOT__peg_._361 | -
ATP:(R)-glycerate 3-phosphotransferase | ATP + Glycerate <-> ADP + H+ + 3-Phosphoglycerate | cytosol | 2.7.1.31 | 47770__SBML_DOTGSBML_DOT__peg_._1760 or 47770__SBML_DOTGSBML_DOT__peg_._872 | -
3-Phospho-D-glycerate:NAD+ 2-oxidoreductase | NAD + 3-Phosphoglycerate <-> NADH + H+ + 3-Phosphonooxypyruvate | cytosol | 1.1.1.95 | 47770__SBML_DOTGSBML_DOT__peg_._759 or 47770__SBML_DOTGSBML_DOT__peg_._762 | -
5,10-Methylenetetrahydrofolate:glycine hydroxymethyltransferase | H2O + Glycine + 5-10-Methylenetetrahydrofolate <-> L-Serine + Tetrahydrofolate | cytosol | 2.1.2.1 | 47770__SBML_DOTGSBML_DOT__peg_._2116 | -
L-serine ammonia-lyase | L-Serine -> NH3 + Pyruvate | cytosol | 4.2.1.13, 4.3.1.17, 4.3.1.19 | 47770__SBML_DOTGSBML_DOT__peg_._1056 and 47770__SBML_DOTGSBML_DOT__peg_._527 | -
D-Glycerate:NADP+ 2-oxidoreductase | NADP + Glycerate <-> NADPH + H+ + Hydroxypyruvate | cytosol | 1.1.1.79, 1.1.1.81 | 47770__SBML_DOTGSBML_DOT__peg_._1204 or 47770__SBML_DOTGSBML_DOT__peg_._1204 | -
D-Glycerate:NAD+ 2-oxidoreductase | NAD + Glycerate <-> NADH + H+ + Hydroxypyruvate | cytosol | 1.1.1.26, 1.1.1.29, 1.1.1.81 | 47770__SBML_DOTGSBML_DOT__peg_._1204 or 47770__SBML_DOTGSBML_DOT__peg_._1204 or 47770__SBML_DOTGSBML_DOT__peg_._1204 | -
ATP:L-homoserine O-phosphotransferase | ATP + L-Homoserine <-> ADP + H+ + O-Phospho-L-homoserine | cytosol | 2.7.1.39 | 47770__SBML_DOTGSBML_DOT__peg_._360 | -
O-phospho-L-homoserine phosphate-lyase (adding water;L-threonine-forming) | H2O + O-Phospho-L-homoserine -> Phosphate + L-Threonine | cytosol | 4.2.3.1, 4.2.99.2 | 47770__SBML_DOTGSBML_DOT__peg_._362 | -
L-Arginine:glycine amidinotransferase | Glycine + L-Arginine <-> Ornithine + Glycocyamine | cytosol | 2.1.4.1 | 47770__SBML_DOTGSBML_DOT__peg_._296 | -
rxn12191 | NADP + Choline <-> NADPH + H+ + Betaine aldehyde | cytosol | 1.1.1.-, 1.1.1.1 | 47770__SBML_DOTGSBML_DOT__peg_._1568 | -
choline dehydrogenase | NAD + Choline <-> NADH + H+ + Betaine aldehyde | cytosol | 1.1.1.1 | 47770__SBML_DOTGSBML_DOT__peg_._1568 | -
(R)-1-Aminopropan-2-ol:NAD+ oxidoreductase | NAD + 1-Aminopropan-2-ol -> NADH + H+ + Aminoacetone | cytosol | 1.1.1.75 | - | -
Aminoacetone:oxygen oxidoreductase(deaminating)(flavin-containing) | H2O + O2 + Aminoacetone -> NH3 + H2O2 + 2-Oxopropanal | cytosol | 1.4.3.21, 1.4.3.4 | - | -

Subsystem: Glycine, serine and threonine metabolism